A KEGG organism pathway
Organism: Klebsiella michiganensis M1 (Prokaryotes > Bacteria > Enterobacteria > Klebsiella)
Genes are placed on KEGG's reference pathway by orthology. The organism may not use every step.

Reaction sequence 1:
1. L-Valine <=> 3-Methyl-2-oxobutanoic acid. L-Valine + 2-Oxoglutarate <=> 3-Methyl-2-oxobutanoic acid + L-Glutamate (R01214, EC 2.6.1.42). Catalysed by branched-chain amino acid aminotransferase: HR38_29705, HR38_06035, HR38_15035.
2. 3-Methyl-2-oxobutanoic acid => 2-Dehydropantoate. 5,10-Methylenetetrahydrofolate + 3-Methyl-2-oxobutanoic acid + H2O <=> Tetrahydrofolate + 2-Dehydropantoate (R01226, EC 2.1.2.11). Catalysed by 3-methyl-2-oxobutanoate hydroxymethyltransferase: panB (HR38_09945).
3. 2-Dehydropantoate <=> (R)-Pantoate. (R)-Pantoate + NADP+ <=> 2-Dehydropantoate + NADPH + H+ (R02472, EC 1.1.1.169). Catalysed by 2-dehydropantoate 2-reductase: HR38_11385, HR38_19180.
4. New starting compound: L-Aspartate => beta-Alanine. L-Aspartate <=> beta-Alanine + CO2 (R00489, EC 4.1.1.11). Catalysed by aspartate 1-decarboxylase: HR38_09935.
5. (R)-Pantoate + beta-Alanine => Pantothenate. ATP + (R)-Pantoate + beta-Alanine <=> AMP + Diphosphate + Pantothenate (R02473, EC 6.3.2.1). Catalysed by pantoate--beta-alanine ligase: panC (HR38_09940).

Reaction sequence 2:
1. Pantothenate => D-4'-Phosphopantothenate. ATP + Pantothenate <=> ADP + D-4'-Phosphopantothenate (R03018, EC 2.7.1.33). Catalysed by type I pantothenate kinase: HR38_06500.
2. D-4'-Phosphopantothenate => (R)-4'-Phosphopantothenoyl-L-cysteine. CTP + D-4'-Phosphopantothenate + L-Cysteine <=> CMP + Diphosphate + (R)-4'-Phosphopantothenoyl-L-cysteine (R04231, EC 6.3.2.5). Catalysed by phosphopantothenoylcysteine decarboxylase / phosphopantothenate---cysteine ligase: HR38_04440.
3. (R)-4'-Phosphopantothenoyl-L-cysteine => Pantetheine 4'-phosphate. (R)-4'-Phosphopantothenoyl-L-cysteine <=> Pantetheine 4'-phosphate + CO2 (R03269, EC 4.1.1.36). Catalysed by phosphopantothenoylcysteine decarboxylase / phosphopantothenate---cysteine ligase: HR38_04440.
4. Pantetheine 4'-phosphate <=> Dephospho-CoA. ATP + Pantetheine 4'-phosphate <=> Diphosphate + Dephospho-CoA (R03035, EC 2.7.7.3). Catalysed by pantetheine-phosphate adenylyltransferase: coaD (HR38_04415).
5. Dephospho-CoA => CoA. ATP + Dephospho-CoA <=> ADP + CoA (R00130, EC 2.7.1.24). Catalysed by dephospho-CoA kinase: coaE (HR38_09715).

Further reactions:
  Pantetheine 4'-phosphate <=> Dephospho-CoA. Dephospho-CoA + H2O <=> Pantetheine 4'-phosphate + AMP (R03036, EC 3.6.1.9). Catalysed by nucleoside triphosphate diphosphatase: mazG (HR38_27275).
  CoA + Apo-[acyl-carrier protein] => Acyl-carrier protein + Adenosine 3',5'-bisphosphate. CoA + Apo-[acyl-carrier protein] <=> Adenosine 3',5'-bisphosphate + Acyl-carrier protein (R01625, EC 2.7.8.7). Catalysed by holo-[acyl-carrier protein] synthase: acpS (HR38_25645).
  Acyl-carrier protein => Pantetheine 4'-phosphate + Apo-[acyl-carrier protein]. Acyl-carrier protein + H2O <=> Pantetheine 4'-phosphate + Apo-[acyl-carrier protein] (R01623, EC 3.1.4.14). Catalysed by acyl carrier protein phosphodiesterase: HR38_11270.
  Pyruvate => (S)-2-Acetolactate. (S)-2-Acetolactate + CO2 <=> 2 Pyruvate (R00226, EC 2.2.1.6). Catalysed by acetolactate synthase I/II/III large subunit: HR38_20690, HR38_09595, HR38_04925, HR38_06025; acetolactate synthase I/III small subunit: ilvH (HR38_09600), HR38_04920; acetolactate synthase II small subunit: ilvM (HR38_29710), ilvM (HR38_06030).
  (S)-2-Acetolactate => (R)-2,3-Dihydroxy-3-methylbutanoate. (R)-2,3-Dihydroxy-3-methylbutanoate + NADP+ <=> (S)-2-Acetolactate + NADPH + H+ (R04439, EC 1.1.1.86). Catalysed by ketol-acid reductoisomerase: HR38_29630, HR38_06055.
  (R)-2,3-Dihydroxy-3-methylbutanoate => 3-Methyl-2-oxobutanoic acid. (R)-2,3-Dihydroxy-3-methylbutanoate <=> 3-Methyl-2-oxobutanoic acid + H2O (R04441, EC 4.2.1.9). Catalysed by dihydroxy-acid dehydratase: HR38_29700, HR38_06040.
  5,6-Dihydrouracil => 3-Ureidopropionate. 5,6-Dihydrouracil + H2O <=> 3-Ureidopropionate (R02269, EC 3.5.2.2). Catalysed by dihydropyrimidinase: HR38_21575.
  3-Ureidopropionate => beta-Alanine. 3-Ureidopropionate + H2O <=> beta-Alanine + CO2 + Ammonia (R00905, EC 3.5.1.6). Catalysed by beta-ureidopropionase / N-carbamoyl-L-amino-acid hydrolase: HR38_12470.
  Pantetheine => Pantetheine 4'-phosphate. ATP + Pantetheine <=> ADP + Pantetheine 4'-phosphate (R02971, EC 2.7.1.33). Catalysed by type I pantothenate kinase: HR38_06500.
  N-((R)-Pantothenoyl)-L-cysteine => (R)-4'-Phosphopantothenoyl-L-cysteine. ATP + N-((R)-Pantothenoyl)-L-cysteine <=> ADP + (R)-4'-Phosphopantothenoyl-L-cysteine (R04391, EC 2.7.1.33). Catalysed by type I pantothenate kinase: HR38_06500.

Compounds on the reference map, across all species:
CoA; Pyruvate; L-Aspartate; Adenosine 3',5'-bisphosphate; L-Cysteine; beta-Alanine; Uracil; 3-Methyl-2-oxobutanoic acid; L-Valine; Acyl-carrier protein; 5,6-Dihydrouracil; (R)-Pantoate; Spermine; Pantetheine; Pantothenate; Dephospho-CoA; 2-Dehydropantoate; (R)-4-Dehydropantoate; (R)-3,3-Dimethylmalate; Pantetheine 4'-phosphate; 3-Ureidopropionate; D-4'-Phosphopantothenate; Apo-[acyl-carrier protein]; N-((R)-Pantothenoyl)-L-cysteine; (R)-2,3-Dihydroxy-3-methylbutanoate; (R)-4'-Phosphopantothenoyl-L-cysteine; 3-Aminopropanal; Pantothenol; (S)-2-Acetolactate; (R)-4-Phosphopantoate

Name of this pathway: Pantothenate and CoA biosynthesis - Klebsiella michiganensis M1
KEGG pathway kom00770
Class: Metabolism > Metabolism of cofactors and vitamins

Modules complete in this genome:
  Valine/isoleucine biosynthesis, pyruvate => valine / 2-oxobutanoate => isoleucine (M00019)
  Pantothenate biosynthesis, valine/L-aspartate => pantothenate (M00119)
  Coenzyme A biosynthesis, pantothenate => CoA (M00120)

Related pathways:
  Glycolysis / Gluconeogenesis; Pyrimidine metabolism; Alanine, aspartate and glutamate metabolism; Cysteine and methionine metabolism; Arginine and proline metabolism; beta-Alanine metabolism; Propanoate metabolism
